-phosphate biosynthesis I in an organism or community that the file does not name
Subsystem of PlantCoreMetabolism v1.3.0 (ljs1002/Cannell-et-al-Marchantia-carbon-conversion-efficiency), a genome-scale metabolic model of an organism or community that the file does not name. It holds 4 reactions.

1. SAICARSYN-RXN:Phosphoribosylaminoimidazole-succinocarboxamide synthetase, EC 6.3.2.6
   0.88 PHOSPHORIBOSYL-CARBOXY-AMINOIMIDAZOLE + L-ASPARTATE + 0.1 aATP + 0.9 ATP + 0.12 aPHOSPHORIBOSYL-CARBOXY-AMINOIMIDAZOLE → 1.02 H+ + P-RIBOSYL-4-SUCCCARB-AMINOIMIDAZOLE + Pi + 0.8 ADP + 0.2 aADP  (plastid)

2. AICARSYN-RXN:Adenylosuccinate lyase, EC 4.3.2.2
   P-RIBOSYL-4-SUCCCARB-AMINOIMIDAZOLE → Fumarate + AICAR  (plastid)

3. AICARTRANSFORM-RXN:Phosphoribosylaminoimidazolecarboxamide formyltransferase, EC 2.1.2.3
   AICAR + 10-FORMYL-THF → PHOSPHORIBOSYL-FORMAMIDO-CARBOXAMIDE + Tetrahydrofolate  (plastid)

4. IMPCYCLOHYDROLASE-RXN:NIL, EC 3.5.4.10
   PHOSPHORIBOSYL-FORMAMIDO-CARBOXAMIDE → H2O + IMP  (plastid)